Cardiolipin Biosynthesis CL(11:0/15:0/18:0/a-21:0) (SMP0184387, PW186079)

Organism: Homo sapiens
Category: Metabolite Pathway / Metabolic

Summary
Cardiolipin (CL) is an important component of the inner mitochondrial membrane where it constitutes about 20% of the total lipid composition. It is essential for the optimal function of numerous enzymes that are involved in mitochondrial energy metabolism (Wikipedia). Cardiolipin biosynthesis occurs mainly in the mitochondria, but there also exists an alternative synthesis route for CDP-diacylglycerol that takes place in the endoplasmic reticulum. This second route may supplement this pathway. All membrane-localized enzymes are coloured dark green in the image. First, dihydroxyacetone phosphate (or glycerone phosphate) from glycolysis is used by the cytosolic enzyme glycerol-3-phosphate dehydrogenase [NAD(+)] to synthesize sn-glycerol 3-phosphate. Second, the mitochondrial outer membrane enzyme glycerol-3-phosphate acyltransferase esterifies an acyl-group to the sn-1 position of sn-glycerol 3-phosphate to form 1-acyl-sn-glycerol 3-phosphate (lysophosphatidic acid or LPA). Third, the enzyme 1-acyl-sn-glycerol-3-phosphate acyltransferase converts LPA into phosphatidic acid (PA or 1,2-diacyl-sn-glycerol 3-phosphate) by esterifying an acyl-group to the sn-2 position of the glycerol backbone. PA is then transferred to the inner mitochondrial membrane to continue cardiolipin synthesis. Fourth, magnesium-dependent phosphatidate cytidylyltransferase catalyzes the conversion of PA into CDP-diacylglycerol. Fifth, CDP-diacylglycerol--glycerol-3-phosphate 3-phosphatidyltransferase synthesizes phosphatidylglycerophosphate (PGP). Sixth, phosphatidylglycerophosphatase and protein-tyrosine phosphatase dephosphorylates PGP to form phosphatidylglycerol (PG). Last, cardiolipin synthase catalyzes the synthesis of cardiolipin by transferring a phosphatidyl group from a second CDP-diacylglycerol to PG. It requires a divalent metal cation cofactor.

References
PMID 16678169, PMID 21173190, PMID 22409430, PMID 18238778, PMID 16460752, PMID 24549054, PMID 7772607, PMID 14702039, PMID 17974005